Pathway: Pyruvate metabolism - Rickettsia prowazekii BuV67-CWPP
KEGG pathway rpo00620
Organism: Rickettsia prowazekii BuV67-CWPP (Prokaryotes > Bacteria > Alphaproteobacteria > Rickettsia)
The steps and any description are KEGG's general ones. This genome's genes are matched to them by orthology.
Class: Metabolism > Carbohydrate metabolism

## Pyruvate oxidation, pyruvate => acetyl-CoA (module M00307, complete in this genome)
Step 1: Pyruvate + Thiamin diphosphate => 2-(alpha-Hydroxyethyl)thiamine diphosphate. Pyruvate + Thiamin diphosphate <=> 2-(alpha-Hydroxyethyl)thiamine diphosphate + CO2 (R00014, EC 1.2.4.1). Catalysed by pyruvate dehydrogenase E1 component subunit alpha: MA1_01265; pyruvate dehydrogenase E1 component subunit beta: MA1_01270.
Step 2: 2-(alpha-Hydroxyethyl)thiamine diphosphate + Enzyme N6-(lipoyl)lysine <=> [Dihydrolipoyllysine-residue acetyltransferase] S-acetyldihydrolipoyllysine + Thiamin diphosphate (R03270, EC 1.2.4.1). Catalysed by pyruvate dehydrogenase E1 component subunit alpha: MA1_01265; pyruvate dehydrogenase E1 component subunit beta: MA1_01270.
Step 3: [Dihydrolipoyllysine-residue acetyltransferase] S-acetyldihydrolipoyllysine <=> Acetyl-CoA + Enzyme N6-(dihydrolipoyl)lysine. Acetyl-CoA + Enzyme N6-(dihydrolipoyl)lysine <=> CoA + [Dihydrolipoyllysine-residue acetyltransferase] S-acetyldihydrolipoyllysine (R02569, EC 2.3.1.12). Catalysed by pyruvate dehydrogenase E2 component (dihydrolipoyllysine-residue acetyltransferase): MA1_02540.
  Alternative to steps 1-3: Pyruvate => Acetyl-CoA. Pyruvate + CoA + NAD+ <=> Acetyl-CoA + CO2 + NADH + H+ (R00209, EC 1.2.1.104). Catalysed by pyruvate dehydrogenase E1 component subunit alpha: MA1_01265; pyruvate dehydrogenase E1 component subunit beta: MA1_01270; dihydrolipoyl dehydrogenase: MA1_02235, MA1_03895; pyruvate dehydrogenase E2 component (dihydrolipoyllysine-residue acetyltransferase): MA1_02540.
Step 4: Enzyme N6-(dihydrolipoyl)lysine <=> Enzyme N6-(lipoyl)lysine. Enzyme N6-(dihydrolipoyl)lysine + NAD+ <=> Enzyme N6-(lipoyl)lysine + NADH + H+ (R07618, EC 1.8.1.4). Catalysed by dihydrolipoyl dehydrogenase: MA1_02235, MA1_03895.

## Phosphate acetyltransferase-acetate kinase pathway, acetyl-CoA => acetate (module M00579, complete in this genome)
Step 1: Acetyl-CoA <=> Acetyl phosphate. Acetyl-CoA + Orthophosphate <=> CoA + Acetyl phosphate (R00230, EC 2.3.1.8). Catalysed by phosphate acetyltransferase: MA1_00520.
Step 2: Acetyl phosphate <=> Acetate. ATP + Acetate <=> ADP + Acetyl phosphate (R00315, EC 2.7.2.1). Catalysed by acetate kinase: MA1_00525.

## CAM (Crassulacean acid metabolism), light (module M00169, complete in this genome)
Step 1: (S)-Malate <=> Pyruvate + CO2. (S)-Malate + NADP+ <=> Pyruvate + CO2 + NADPH + H+ (R00216, EC 1.1.1.40). Catalysed by malate dehydrogenase (oxaloacetate-decarboxylating)(NADP+): MA1_01815.
Step 2: Pyruvate <=> Phosphoenolpyruvate. ATP + Pyruvate + Orthophosphate <=> AMP + Phosphoenolpyruvate + Diphosphate (R00206, EC 2.7.9.1). Catalysed by pyruvate, orthophosphate dikinase: MA1_02375.

## Further reactions
  Oxaloacetate <=> (S)-Malate. (S)-Malate + NAD+ <=> Oxaloacetate + NADH + H+ (R00342, EC 1.1.1.37). Catalysed by malate dehydrogenase: MA1_01830.
  Acetyl-CoA => Acetoacetyl-CoA. 2 Acetyl-CoA <=> CoA + Acetoacetyl-CoA (R00238, EC 2.3.1.9). Catalysed by acetyl-CoA C-acetyltransferase: MA1_03555.
  (S)-Malate <=> Fumarate. (S)-Malate <=> Fumarate + H2O (R01082, EC 4.2.1.2). Catalysed by fumarate hydratase, class II: fumC (MA1_03185).

## Modules complete in this genome
  Phosphate acetyltransferase-acetate kinase pathway, acetyl-CoA => acetate (M00579)
  Pyruvate oxidation, pyruvate => acetyl-CoA (M00307)
  CAM (Crassulacean acid metabolism), light (M00169)
